One subsystem of Streptomyces_YR139_pacbio.gbk_genome_proteins_newids (pranjan77/syncom_tests), a genome-scale metabolic model of an organism or community that the file does not name: 4 reactions.
The model file names no subsystems; reactions are grouped by the subsystem or pathway that their identifiers have in BiGG, VMH, KEGG or MetaCyc, so a group may be only a fragment of its pathway.

1. Hydroxymethylglutaryl CoA reductase, EC 1.1.1.34
   Coenzyme A + R Mevalonate + 2 Nicotinamide adenine dinucleotide phosphate ⇌ 2 H+ + Hydroxymethylglutaryl CoA + 2 Nicotinamide adenine dinucleotide phosphate - reduced  (cytosol)

2. Mevalonate kinase  gtp, EC 2.7.1.36
   GTP + R Mevalonate → R 5 Phosphomevalonate + GDP + H+  (cytosol)

3. Phosphomevalonate kinase, EC 2.7.4.2
   R 5 Phosphomevalonate + ATP → R 5 Diphosphomevalonate + ADP  (cytosol)

4. Diphosphomevalonate decarboxylase, EC 4.1.1.33
   R 5 Diphosphomevalonate + ATP → ADP + CO2 + Isopentenyl diphosphate + Phosphate  (cytosol)

Subsystem: Sterol Biosynthesis